One subsystem of AGORA2 Lactobacillus fermentum CECT 5716, a genome-scale metabolic model of Lactobacillus fermentum CECT 5716, version 2.01: 3 reactions and 4 genes.
Reactions are grouped by the subsystem they have in other AGORA2 strains.

1. galactosyltransferase I (LPS core synthesis), EC 2.4.1.-
   glucosyl-inner core oligosaccharide lipid A + UDPglucose → galactosyl-glucosyl-inner core oligosaccharide lipid A + H+ + UDP  (cytoplasm)
   Genes: LC40_RS08045

2. 3-deoxy-manno-octulosonate cytidylyltransferase, EC 2.7.7.38
   CTP + 3-Deoxy-D-manno-2-octulosonate → CMP-3-deoxy-D-manno-octulosonate + Diphosphate  (cytoplasm)
   Genes: LC40_RS04220 or FA028_RS07615 [WP_003681950.1]

3. dTDP-4-dehydrorhamnose reductase, reversible, EC 1.1.1.133
   dTDP-4-dehydro-6-deoxy-L-mannose(2-) + H+ + NADPH ⇌ dTDP-L-rhamnose + NADP+  (cytoplasm)
   Genes: LC40_RS00545 or LC40_RS00545

Genes: LC40_RS08045, LC40_RS04220, FA028_RS07615, LC40_RS00545

Subsystem: Lipopolysaccharide biosynthesis